Reactions with no subsystem in an organism or community that the file does not name (part 2 of 4)
Subsystem of allOutput (diCenzo-GC/S_meliloti_pSymA_swapping), a genome-scale metabolic model of an organism or community that the file does not name. It holds 449 reactions and 371 genes.

reaction | equation | compartment | EC | gene rule | PMID
11-methyl-trans-dodec-2-enoyl-ACP:NAD+ oxidoreductase (A-specific) | NADH + H+ + 11-methyl-trans-dodec-2-enoyl-ACP → NAD + 11-methyl-dodecanoyl-ACP | cytosol | 1.3.1.0 | Annotation_Ak83.CDS.11422 or Annotation_Ak83.CDS.14384 | -
9-methyl-trans-dec-2-enoyl-ACP:NAD+ oxidoreductase (A-specific) | NADH + H+ + 9-methyl-trans-dec-2-enoyl-ACP → NAD + 9-methyl-decanoyl-ACP | cytosol | 1.3.1.0 | Annotation_Ak83.CDS.11422 or Annotation_Ak83.CDS.14384 | -
7-methyl-trans-oct-2-enoyl-ACP:NAD+ oxidoreductase (A-specific) | NADH + H+ + 7-methyl-trans-oct-2-enoyl-ACP → NAD + 7-methyl-octanoyl-ACP | cytosol | 1.3.1.0 | Annotation_Ak83.CDS.11422 or Annotation_Ak83.CDS.14384 | -
5-methyl-trans-hex-2-enoyl-ACP:NAD+ oxidoreductase (A-specific) | NADH + H+ + 5-methyl-trans-hex-2-enoyl-ACP → NAD + 5-methyl-hexanoyl-ACP | cytosol | 1.3.1.0 | Annotation_Ak83.CDS.11422 or Annotation_Ak83.CDS.14384 | -
Nod factor sulfotransferase | cpdNFIM7 + 3-phosphoadenylylsulfate ⇌ cpdNodF + Adenosine 3-5-bisphosphate | cytosol | - | Annotation_Ak83.CDS.8909 | -
Adenosine 3',5'-bisphosphate 3'(2')-phosphohydrolase | H2O + Adenosine 3-5-bisphosphate → H+ + Phosphate + AMP | cytosol | 3.1.3.7 | Annotation_Ak83.CDS.10451 or Annotation_Ak83.CDS.13340 | -
4-methyl-3-oxo-hexanoyl-ACP:NADP+ oxidoreductase | NADPH + H+ + 4-methyl-3-oxo-hexanoyl-ACP ⇌ NADP + 4-methyl-3-hydroxy-hexanoyl-ACP | cytosol | 1.1.1.0 | (Annotation_Ak83.CDS.13874 or Annotation_Ak83.CDS.11242 or Annotation_Ak83.CDS.12414 or Annotation_Ak83.CDS.10032 or Annotation_Ak83.CDS.8649 or Annotation_Ak83.CDS.8534 or Annotation_Ak83.CDS.13406 or Annotation_Ak83.CDS.14431 or Annotation_Ak83.CDS.14502 or Annotation_Ak83.CDS.12595 or Annotation_Ak83.CDS.13175 or Annotation_Ak83.CDS.11755 or Annotation_Ak83.CDS.14097 or Annotation_Ak83.CDS.13410 or Annotation_Ak83.CDS.9908 or Annotation_Ak83.CDS.7754 or Annotation_Ak83.CDS.8517 or Annotation_Ak83.CDS.9444 or Annotation_Ak83.CDS.13379 or Annotation_Ak83.CDS.8649 or Annotation_Ak83.CDS.12419 or Annotation_Ak83.CDS.11350) or (Annotation_Ak83.CDS.730 or Annotation_Ak83.CDS.8436 or Annotation_Ak83.CDS.8281) | -
4-methyl-3-hydroxy-hexanoyl-ACP hydro-lyase | 4-methyl-3-hydroxy-hexanoyl-ACP ⇌ H2O + 4-methyl-trans-hex-2-enoyl-ACP | cytosol | 4.2.1.0 | Annotation_Ak83.CDS.12125 or Annotation_Ak83.CDS.12723 | -
4-methyl-trans-hex-2-enoyl-ACP:NADP+ oxidoreductase (A-specific) | NADPH + H+ + 4-methyl-trans-hex-2-enoyl-ACP → NADP + 4-methyl-hexanoyl-ACP | cytosol | 1.3.1.0 | Annotation_Ak83.CDS.10743 | -
4-methyl-hexanoyl-ACP:malonyl-[acyl-carrier-protein] C-acyltransferase (decarboxylating) | H+ + Malonyl-acyl-carrierprotein- + 4-methyl-hexanoyl-ACP → CO2 + ACP + 6-methyl-3-oxo-octanoyl-ACP | cytosol | 2.3.1.0 | (Annotation_Ak83.CDS.11836 and (Annotation_Ak83.CDS.11757 or Annotation_Ak83.CDS.12721 or Annotation_Ak83.CDS.12722)) or Annotation_Ak83.CDS.14385 | -
6-methyl-3-oxo-octanoyl-ACP:NADP+ oxidoreductase | NADPH + H+ + 6-methyl-3-oxo-octanoyl-ACP ⇌ NADP + 6-methyl-3-hydroxy-octanoyl-ACP | cytosol | 1.1.1.0 | (Annotation_Ak83.CDS.13874 or Annotation_Ak83.CDS.11242 or Annotation_Ak83.CDS.12414 or Annotation_Ak83.CDS.10032 or Annotation_Ak83.CDS.8649 or Annotation_Ak83.CDS.8534 or Annotation_Ak83.CDS.13406 or Annotation_Ak83.CDS.14431 or Annotation_Ak83.CDS.14502 or Annotation_Ak83.CDS.12595 or Annotation_Ak83.CDS.13175 or Annotation_Ak83.CDS.11755 or Annotation_Ak83.CDS.14097 or Annotation_Ak83.CDS.13410 or Annotation_Ak83.CDS.9908 or Annotation_Ak83.CDS.7754 or Annotation_Ak83.CDS.8517 or Annotation_Ak83.CDS.9444 or Annotation_Ak83.CDS.13379 or Annotation_Ak83.CDS.8649 or Annotation_Ak83.CDS.12419 or Annotation_Ak83.CDS.11350) or (Annotation_Ak83.CDS.730 or Annotation_Ak83.CDS.8436 or Annotation_Ak83.CDS.8281) | -
6-methyl-3-hydroxy-octanoyl-ACP hydro-lyase | 6-methyl-3-hydroxy-octanoyl-ACP ⇌ H2O + 6-methyl-trans-oct-2-enoyl-ACP | cytosol | 4.2.1.0 | Annotation_Ak83.CDS.12125 or Annotation_Ak83.CDS.12723 | -
6-methyl-trans-oct-2-enoyl-ACP:NADP+ oxidoreductase (A-specific) | NADPH + H+ + 6-methyl-trans-oct-2-enoyl-ACP → NADP + 6-methyl-octanoyl-ACP | cytosol | 1.3.1.0 | Annotation_Ak83.CDS.10743 | -
6-methyl-octanoyl-ACP:malonyl-[acyl-carrier-protein] C-acyltransferase (decarboxylating) | H+ + Malonyl-acyl-carrierprotein- + 6-methyl-octanoyl-ACP → CO2 + ACP + 8-methyl-3-oxo-decanoyl-ACP | cytosol | 2.3.1.0 | (Annotation_Ak83.CDS.11836 and (Annotation_Ak83.CDS.11757 or Annotation_Ak83.CDS.12721 or Annotation_Ak83.CDS.12722)) or Annotation_Ak83.CDS.14385 | -
8-methyl-3-oxo-decanoyl-ACP:NADP+ oxidoreductase | NADPH + H+ + 8-methyl-3-oxo-decanoyl-ACP ⇌ NADP + 8-methyl-3-hydroxy-decanoyl-ACP | cytosol | 1.1.1.0 | (Annotation_Ak83.CDS.13874 or Annotation_Ak83.CDS.11242 or Annotation_Ak83.CDS.12414 or Annotation_Ak83.CDS.10032 or Annotation_Ak83.CDS.8649 or Annotation_Ak83.CDS.8534 or Annotation_Ak83.CDS.13406 or Annotation_Ak83.CDS.14431 or Annotation_Ak83.CDS.14502 or Annotation_Ak83.CDS.12595 or Annotation_Ak83.CDS.13175 or Annotation_Ak83.CDS.11755 or Annotation_Ak83.CDS.14097 or Annotation_Ak83.CDS.13410 or Annotation_Ak83.CDS.9908 or Annotation_Ak83.CDS.7754 or Annotation_Ak83.CDS.8517 or Annotation_Ak83.CDS.9444 or Annotation_Ak83.CDS.13379 or Annotation_Ak83.CDS.8649 or Annotation_Ak83.CDS.12419 or Annotation_Ak83.CDS.11350) or (Annotation_Ak83.CDS.730 or Annotation_Ak83.CDS.8436 or Annotation_Ak83.CDS.8281) | -
8-methyl-3-hydroxy-decanoyl-ACP hydro-lyase | 8-methyl-3-hydroxy-decanoyl-ACP ⇌ H2O + 8-methyl-trans-dec-2-enoyl-ACP | cytosol | 4.2.1.0 | Annotation_Ak83.CDS.12125 or Annotation_Ak83.CDS.12723 | -
8-methyl-trans-dec-2-enoyl-ACP:NADP+ oxidoreductase (A-specific) | NADPH + H+ + 8-methyl-trans-dec-2-enoyl-ACP → NADP + 8-methyl-decanoyl-ACP | cytosol | 1.3.1.0 | Annotation_Ak83.CDS.10743 | -
8-methyl-decanoyl-ACP:malonyl-[acyl-carrier-protein] C-acyltransferase (decarboxylating) | H+ + Malonyl-acyl-carrierprotein- + 8-methyl-decanoyl-ACP → CO2 + ACP + 10-methyl-3-oxo-dodecanoyl-ACP | cytosol | 2.3.1.0 | (Annotation_Ak83.CDS.11836 and (Annotation_Ak83.CDS.11757 or Annotation_Ak83.CDS.12721 or Annotation_Ak83.CDS.12722)) or Annotation_Ak83.CDS.14385 | -
10-methyl-3-oxo-dodecanoyl-ACP:NADP+ oxidoreductase | NADPH + H+ + 10-methyl-3-oxo-dodecanoyl-ACP ⇌ NADP + 10-methyl-3-hydroxy-dodecanoyl-ACP | cytosol | 1.1.1.0 | (Annotation_Ak83.CDS.13874 or Annotation_Ak83.CDS.11242 or Annotation_Ak83.CDS.12414 or Annotation_Ak83.CDS.10032 or Annotation_Ak83.CDS.8649 or Annotation_Ak83.CDS.8534 or Annotation_Ak83.CDS.13406 or Annotation_Ak83.CDS.14431 or Annotation_Ak83.CDS.14502 or Annotation_Ak83.CDS.12595 or Annotation_Ak83.CDS.13175 or Annotation_Ak83.CDS.11755 or Annotation_Ak83.CDS.14097 or Annotation_Ak83.CDS.13410 or Annotation_Ak83.CDS.9908 or Annotation_Ak83.CDS.7754 or Annotation_Ak83.CDS.8517 or Annotation_Ak83.CDS.9444 or Annotation_Ak83.CDS.13379 or Annotation_Ak83.CDS.8649 or Annotation_Ak83.CDS.12419 or Annotation_Ak83.CDS.11350) or (Annotation_Ak83.CDS.730 or Annotation_Ak83.CDS.8436 or Annotation_Ak83.CDS.8281) | -
10-methyl-3-hydroxy-dodecanoyl-ACP hydro-lyase | 10-methyl-3-hydroxy-dodecanoyl-ACP ⇌ H2O + 10-methyl-trans-dodec-2-enoyl-ACP | cytosol | 4.2.1.0 | Annotation_Ak83.CDS.12125 or Annotation_Ak83.CDS.12723 | -
10-methyl-trans-dodec-2-enoyl-ACP:NADP+ oxidoreductase (A-specific) | NADPH + H+ + 10-methyl-trans-dodec-2-enoyl-ACP → NADP + 10-methyl-dodecanoyl-ACP | cytosol | 1.3.1.0 | Annotation_Ak83.CDS.10743 | -
10-methyl-dodecanoyl-ACP:malonyl-[acyl-carrier-protein] C-acyltransferase (decarboxylating) | H+ + Malonyl-acyl-carrierprotein- + 10-methyl-dodecanoyl-ACP → CO2 + ACP + 12-methyl-3-oxo-tetra-decanoyl-ACP | cytosol | 2.3.1.0 | (Annotation_Ak83.CDS.11836 and (Annotation_Ak83.CDS.11757 or Annotation_Ak83.CDS.12721 or Annotation_Ak83.CDS.12722)) or Annotation_Ak83.CDS.14385 | -
12-methyl-3-oxo-tetra-decanoyl-ACP:NADP+ oxidoreductase | NADPH + H+ + 12-methyl-3-oxo-tetra-decanoyl-ACP ⇌ NADP + 12-methyl-3-hydroxy-tetra-decanoyl-ACP | cytosol | 1.1.1.0 | (Annotation_Ak83.CDS.13874 or Annotation_Ak83.CDS.11242 or Annotation_Ak83.CDS.12414 or Annotation_Ak83.CDS.10032 or Annotation_Ak83.CDS.8649 or Annotation_Ak83.CDS.8534 or Annotation_Ak83.CDS.13406 or Annotation_Ak83.CDS.14431 or Annotation_Ak83.CDS.14502 or Annotation_Ak83.CDS.12595 or Annotation_Ak83.CDS.13175 or Annotation_Ak83.CDS.11755 or Annotation_Ak83.CDS.14097 or Annotation_Ak83.CDS.13410 or Annotation_Ak83.CDS.9908 or Annotation_Ak83.CDS.7754 or Annotation_Ak83.CDS.8517 or Annotation_Ak83.CDS.9444 or Annotation_Ak83.CDS.13379 or Annotation_Ak83.CDS.8649 or Annotation_Ak83.CDS.12419 or Annotation_Ak83.CDS.11350) or (Annotation_Ak83.CDS.730 or Annotation_Ak83.CDS.8436 or Annotation_Ak83.CDS.8281) | -
12-methyl-3-hydroxy-tetra-decanoyl-ACP hydro-lyase | 12-methyl-3-hydroxy-tetra-decanoyl-ACP ⇌ H2O + 12-methyl-trans-tetra-dec-2-enoyl-ACP | cytosol | 4.2.1.0 | Annotation_Ak83.CDS.12125 or Annotation_Ak83.CDS.12723 | -
12-methyl-trans-tetra-dec-2-enoyl-ACP:NADP+ oxidoreductase (A-specific) | NADPH + H+ + 12-methyl-trans-tetra-dec-2-enoyl-ACP → NADP + 12-methyl-tetra-decanoyl-ACP | cytosol | 1.3.1.0 | Annotation_Ak83.CDS.10743 | -
12-methyl-tetra-decanoyl-ACP:malonyl-[acyl-carrier-protein] C-acyltransferase (decarboxylating) | H+ + Malonyl-acyl-carrierprotein- + 12-methyl-tetra-decanoyl-ACP → CO2 + ACP + 14-methyl-3-oxo-hexa-decanoyl-ACP | cytosol | 2.3.1.0 | (Annotation_Ak83.CDS.11836 and (Annotation_Ak83.CDS.11757 or Annotation_Ak83.CDS.12721 or Annotation_Ak83.CDS.12722)) or Annotation_Ak83.CDS.14385 | -
14-methyl-3-oxo-hexa-decanoyl-ACP:NADP+ oxidoreductase | NADPH + H+ + 14-methyl-3-oxo-hexa-decanoyl-ACP ⇌ NADP + 14-methyl-3-hydroxy-hexa-decanoyl-ACP | cytosol | 1.1.1.0 | (Annotation_Ak83.CDS.13874 or Annotation_Ak83.CDS.11242 or Annotation_Ak83.CDS.12414 or Annotation_Ak83.CDS.10032 or Annotation_Ak83.CDS.8649 or Annotation_Ak83.CDS.8534 or Annotation_Ak83.CDS.13406 or Annotation_Ak83.CDS.14431 or Annotation_Ak83.CDS.14502 or Annotation_Ak83.CDS.12595 or Annotation_Ak83.CDS.13175 or Annotation_Ak83.CDS.11755 or Annotation_Ak83.CDS.14097 or Annotation_Ak83.CDS.13410 or Annotation_Ak83.CDS.9908 or Annotation_Ak83.CDS.7754 or Annotation_Ak83.CDS.8517 or Annotation_Ak83.CDS.9444 or Annotation_Ak83.CDS.13379 or Annotation_Ak83.CDS.8649 or Annotation_Ak83.CDS.12419 or Annotation_Ak83.CDS.11350) or (Annotation_Ak83.CDS.730 or Annotation_Ak83.CDS.8436 or Annotation_Ak83.CDS.8281) | -
14-methyl-3-hydroxy-hexa-decanoyl-ACP hydro-lyase | 14-methyl-3-hydroxy-hexa-decanoyl-ACP ⇌ H2O + 14-methyl-trans-hexa-dec-2-enoyl-ACP | cytosol | 4.2.1.0 | Annotation_Ak83.CDS.12125 or Annotation_Ak83.CDS.12723 | -
14-methyl-trans-hexa-dec-2-enoyl-ACP:NADP+ oxidoreductase (A-specific) | NADPH + H+ + 14-methyl-trans-hexa-dec-2-enoyl-ACP → NADP + 14-methyl-hexa-decanoyl-ACP | cytosol | 1.3.1.0 | Annotation_Ak83.CDS.10743 | -
14-methyl-hexa-decanoyl-ACP:[acyl-carrier-protein] transferase | CoA + 14-methyl-hexa-decanoyl-ACP → ACP + fa12coa | cytosol | 2.3.1.0 | unknown gene | -
anteisoheptadecanoyl-glycerol-3-phosphate O-acyltransferase | Glycerol-3-phosphate + fa12coa → CoA + 1-anteisoheptadecanoyl-sn-glycerol 3-phosphate | cytosol | 2.3.1.15 | Annotation_Ak83.CDS.4740 and Annotation_Ak83.CDS.11835 | -
anteisoheptadecanoyl-1-acylglycerol-3-phosphate O-acyltransferase | fa12coa + 1-anteisoheptadecanoyl-sn-glycerol 3-phosphate → CoA + 1,2-dianteisoheptadecanoyl-sn-glycerol 3-phosphate | cytosol | 2.3.1.51 | Annotation_Ak83.CDS.10945 or Annotation_Ak83.CDS.10858 | -
anteisoheptadecanoyl-Diacylglycerol kinase | ATP + 1,2-Dianteisoheptadecanoyl-sn-glycerol ⇌ ADP + 1,2-dianteisoheptadecanoyl-sn-glycerol 3-phosphate | cytosol | 2.7.1.107 | Annotation_Ak83.CDS.12604 | -
anteisoheptadecanoyl-phosphatidate cytidylyltransferase | 1,2-dianteisoheptadecanoyl-sn-glycerol 3-phosphate + CTP ⇌ PPi + CDP-1,2-dianteisoheptadecanoylglycerol | cytosol | 2.7.7.41 | Annotation_Ak83.CDS.10946 or Annotation_Ak83.CDS.12121 | -
anteisoheptadecanoyl-CDPdiacylglycerol-serine O-phosphatidyltransferase | L-Serine + CDP-1,2-dianteisoheptadecanoylglycerol → H+ + CMP + Dianteisoheptadecanoylphosphatidylserine | cytosol | 2.7.8.8 | Annotation_Ak83.CDS.11735 | -
anteisoheptadecanoyl-phosphatidylserine decarboxylase | 2 H+ + Dianteisoheptadecanoylphosphatidylserine ⇌ CO2 + Dianteisoheptadecanoylphosphatidylethanolamine | cytosol | 4.1.1.65 | Annotation_Ak83.CDS.11734 | -
anteisoheptadecanoyl-CDPdiacylglycerol:sn-glycerol-3-phosphate 3-phosphatidyltransferase | Glycerol-3-phosphate + CDP-1,2-dianteisoheptadecanoylglycerol ⇌ CMP + Dianteisoheptadecanoylphosphatidylglycerophosphate | cytosol | 2.7.8.5 | Annotation_Ak83.CDS.10944 or Annotation_Ak83.CDS.11783 | -
anteisoheptadecanoyl-Phosphatidylglycerophosphate phosphohydrolase | H2O + Dianteisoheptadecanoylphosphatidylglycerophosphate → H+ + Phosphate + Dianteisoheptadecanoylphosphatidylglycerol | cytosol | 3.1.3.27 | Annotation_Ak83.CDS.14113 | -
14-methyl-trans-hexa-dec-2-enoyl-ACP:NAD+ oxidoreductase (A-specific) | NADH + H+ + 14-methyl-trans-hexa-dec-2-enoyl-ACP → NAD + 14-methyl-hexa-decanoyl-ACP | cytosol | 1.3.1.0 | Annotation_Ak83.CDS.11422 or Annotation_Ak83.CDS.14384 | -
12-methyl-trans-tetra-dec-2-enoyl-ACP:NAD+ oxidoreductase (A-specific) | NADH + H+ + 12-methyl-trans-tetra-dec-2-enoyl-ACP → NAD + 12-methyl-tetra-decanoyl-ACP | cytosol | 1.3.1.0 | Annotation_Ak83.CDS.11422 or Annotation_Ak83.CDS.14384 | -
10-methyl-trans-dodec-2-enoyl-ACP:NAD+ oxidoreductase (A-specific) | NADH + H+ + 10-methyl-trans-dodec-2-enoyl-ACP → NAD + 10-methyl-dodecanoyl-ACP | cytosol | 1.3.1.0 | Annotation_Ak83.CDS.11422 or Annotation_Ak83.CDS.14384 | -
8-methyl-trans-dec-2-enoyl-ACP:NAD+ oxidoreductase (A-specific) | NADH + H+ + 8-methyl-trans-dec-2-enoyl-ACP → NAD + 8-methyl-decanoyl-ACP | cytosol | 1.3.1.0 | Annotation_Ak83.CDS.11422 or Annotation_Ak83.CDS.14384 | -
6-methyl-trans-oct-2-enoyl-ACP:NAD+ oxidoreductase (A-specific) | NADH + H+ + 6-methyl-trans-oct-2-enoyl-ACP → NAD + 6-methyl-octanoyl-ACP | cytosol | 1.3.1.0 | Annotation_Ak83.CDS.11422 or Annotation_Ak83.CDS.14384 | -
4-methyl-trans-hex-2-enoyl-ACP:NAD+ oxidoreductase (A-specific) | NADH + H+ + 4-methyl-trans-hex-2-enoyl-ACP → NAD + 4-methyl-hexanoyl-ACP | cytosol | 1.3.1.0 | Annotation_Ak83.CDS.11422 or Annotation_Ak83.CDS.14384 | -
2-methylpropionyl-ACP:malonyl-[acyl-carrier-protein] C-acyltransferase (decarboxylating) | H+ + Malonyl-acyl-carrierprotein- + isobutyryl-ACP → CO2 + ACP + 4-methyl-3-oxo-pentanoyl-ACP | cytosol | 2.3.1.0 | (Annotation_Ak83.CDS.11836 and (Annotation_Ak83.CDS.11757 or Annotation_Ak83.CDS.12721 or Annotation_Ak83.CDS.12722)) or Annotation_Ak83.CDS.14385 | -
4-methyl-3-oxo-pentanoyl-ACP:NADP+ oxidoreductase | NADPH + H+ + 4-methyl-3-oxo-pentanoyl-ACP ⇌ NADP + 4-methyl-3-hydroxy-pentanoyl-ACP | cytosol | 1.1.1.0 | (Annotation_Ak83.CDS.13874 or Annotation_Ak83.CDS.11242 or Annotation_Ak83.CDS.12414 or Annotation_Ak83.CDS.10032 or Annotation_Ak83.CDS.8649 or Annotation_Ak83.CDS.8534 or Annotation_Ak83.CDS.13406 or Annotation_Ak83.CDS.14431 or Annotation_Ak83.CDS.14502 or Annotation_Ak83.CDS.12595 or Annotation_Ak83.CDS.13175 or Annotation_Ak83.CDS.11755 or Annotation_Ak83.CDS.14097 or Annotation_Ak83.CDS.13410 or Annotation_Ak83.CDS.9908 or Annotation_Ak83.CDS.7754 or Annotation_Ak83.CDS.8517 or Annotation_Ak83.CDS.9444 or Annotation_Ak83.CDS.13379 or Annotation_Ak83.CDS.8649 or Annotation_Ak83.CDS.12419 or Annotation_Ak83.CDS.11350) or (Annotation_Ak83.CDS.730 or Annotation_Ak83.CDS.8436 or Annotation_Ak83.CDS.8281) | -
4-methyl-3-hydroxy-pentanoyl-ACP hydro-lyase | 4-methyl-3-hydroxy-pentanoyl-ACP ⇌ H2O + 4-methyl-trans-pent-2-enoyl-ACP | cytosol | 4.2.1.0 | Annotation_Ak83.CDS.12125 or Annotation_Ak83.CDS.12723 | -
4-methyl-trans-pent-2-enoyl-ACP:NADP+ oxidoreductase (A-specific) | NADPH + H+ + 4-methyl-trans-pent-2-enoyl-ACP → NADP + 4-methyl-pentanoyl-ACP | cytosol | 1.3.1.0 | Annotation_Ak83.CDS.10743 | -
4-methyl-pentanoyl-ACP:malonyl-[acyl-carrier-protein] C-acyltransferase (decarboxylating) | H+ + Malonyl-acyl-carrierprotein- + 4-methyl-pentanoyl-ACP → CO2 + ACP + 6-methyl-3-oxo-heptanoyl-ACP | cytosol | 2.3.1.0 | (Annotation_Ak83.CDS.11836 and (Annotation_Ak83.CDS.11757 or Annotation_Ak83.CDS.12721 or Annotation_Ak83.CDS.12722)) or Annotation_Ak83.CDS.14385 | -
6-methyl-3-oxo-heptanoyl-ACP:NADP+ oxidoreductase | NADPH + H+ + 6-methyl-3-oxo-heptanoyl-ACP ⇌ NADP + 6-methyl-3-hydroxy-heptanoyl-ACP | cytosol | 1.1.1.0 | (Annotation_Ak83.CDS.13874 or Annotation_Ak83.CDS.11242 or Annotation_Ak83.CDS.12414 or Annotation_Ak83.CDS.10032 or Annotation_Ak83.CDS.8649 or Annotation_Ak83.CDS.8534 or Annotation_Ak83.CDS.13406 or Annotation_Ak83.CDS.14431 or Annotation_Ak83.CDS.14502 or Annotation_Ak83.CDS.12595 or Annotation_Ak83.CDS.13175 or Annotation_Ak83.CDS.11755 or Annotation_Ak83.CDS.14097 or Annotation_Ak83.CDS.13410 or Annotation_Ak83.CDS.9908 or Annotation_Ak83.CDS.7754 or Annotation_Ak83.CDS.8517 or Annotation_Ak83.CDS.9444 or Annotation_Ak83.CDS.13379 or Annotation_Ak83.CDS.8649 or Annotation_Ak83.CDS.12419 or Annotation_Ak83.CDS.11350) or (Annotation_Ak83.CDS.730 or Annotation_Ak83.CDS.8436 or Annotation_Ak83.CDS.8281) | -
6-methyl-3-hydroxy-heptanoyl-ACP hydro-lyase | 6-methyl-3-hydroxy-heptanoyl-ACP ⇌ H2O + 6-methyl-trans-hept-2-enoyl-ACP | cytosol | 4.2.1.0 | Annotation_Ak83.CDS.12125 or Annotation_Ak83.CDS.12723 | -
6-methyl-trans-hept-2-enoyl-ACP:NADP+ oxidoreductase (A-specific) | NADPH + H+ + 6-methyl-trans-hept-2-enoyl-ACP → NADP + 6-methyl-heptanoyl-ACP | cytosol | 1.3.1.0 | Annotation_Ak83.CDS.10743 | -
6-methyl-heptanoyl-ACP:malonyl-[acyl-carrier-protein] C-acyltransferase (decarboxylating) | H+ + Malonyl-acyl-carrierprotein- + 6-methyl-heptanoyl-ACP → CO2 + ACP + 8-methyl-3-oxo-nonanoyl-ACP | cytosol | 2.3.1.0 | (Annotation_Ak83.CDS.11836 and (Annotation_Ak83.CDS.11757 or Annotation_Ak83.CDS.12721 or Annotation_Ak83.CDS.12722)) or Annotation_Ak83.CDS.14385 | -
8-methyl-3-oxo-nonanoyl-ACP:NADP+ oxidoreductase | NADPH + H+ + 8-methyl-3-oxo-nonanoyl-ACP ⇌ NADP + 8-methyl-3-hydroxy-nonanoyl-ACP | cytosol | 1.1.1.0 | (Annotation_Ak83.CDS.13874 or Annotation_Ak83.CDS.11242 or Annotation_Ak83.CDS.12414 or Annotation_Ak83.CDS.10032 or Annotation_Ak83.CDS.8649 or Annotation_Ak83.CDS.8534 or Annotation_Ak83.CDS.13406 or Annotation_Ak83.CDS.14431 or Annotation_Ak83.CDS.14502 or Annotation_Ak83.CDS.12595 or Annotation_Ak83.CDS.13175 or Annotation_Ak83.CDS.11755 or Annotation_Ak83.CDS.14097 or Annotation_Ak83.CDS.13410 or Annotation_Ak83.CDS.9908 or Annotation_Ak83.CDS.7754 or Annotation_Ak83.CDS.8517 or Annotation_Ak83.CDS.9444 or Annotation_Ak83.CDS.13379 or Annotation_Ak83.CDS.8649 or Annotation_Ak83.CDS.12419 or Annotation_Ak83.CDS.11350) or (Annotation_Ak83.CDS.730 or Annotation_Ak83.CDS.8436 or Annotation_Ak83.CDS.8281) | -
8-methyl-3-hydroxy-nonanoyl-ACP hydro-lyase | 8-methyl-3-hydroxy-nonanoyl-ACP ⇌ H2O + 8-methyl-trans-non-2-enoyl-ACP | cytosol | 4.2.1.0 | Annotation_Ak83.CDS.12125 or Annotation_Ak83.CDS.12723 | -
8-methyl-trans-non-2-enoyl-ACP:NADP+ oxidoreductase (A-specific) | NADPH + H+ + 8-methyl-trans-non-2-enoyl-ACP → NADP + 8-methyl-nonanoyl-ACP | cytosol | 1.3.1.0 | Annotation_Ak83.CDS.10743 | -
8-methyl-nonanoyl-ACP:malonyl-[acyl-carrier-protein] C-acyltransferase (decarboxylating) | H+ + Malonyl-acyl-carrierprotein- + 8-methyl-nonanoyl-ACP → CO2 + ACP + 10-methyl-3-oxo-undecanoyl-ACP | cytosol | 2.3.1.0 | (Annotation_Ak83.CDS.11836 and (Annotation_Ak83.CDS.11757 or Annotation_Ak83.CDS.12721 or Annotation_Ak83.CDS.12722)) or Annotation_Ak83.CDS.14385 | -
10-methyl-3-oxo-undecanoyl-ACP:NADP+ oxidoreductase | NADPH + H+ + 10-methyl-3-oxo-undecanoyl-ACP ⇌ NADP + 10-methyl-3-hydroxy-undecanoyl-ACP | cytosol | 1.1.1.0 | (Annotation_Ak83.CDS.13874 or Annotation_Ak83.CDS.11242 or Annotation_Ak83.CDS.12414 or Annotation_Ak83.CDS.10032 or Annotation_Ak83.CDS.8649 or Annotation_Ak83.CDS.8534 or Annotation_Ak83.CDS.13406 or Annotation_Ak83.CDS.14431 or Annotation_Ak83.CDS.14502 or Annotation_Ak83.CDS.12595 or Annotation_Ak83.CDS.13175 or Annotation_Ak83.CDS.11755 or Annotation_Ak83.CDS.14097 or Annotation_Ak83.CDS.13410 or Annotation_Ak83.CDS.9908 or Annotation_Ak83.CDS.7754 or Annotation_Ak83.CDS.8517 or Annotation_Ak83.CDS.9444 or Annotation_Ak83.CDS.13379 or Annotation_Ak83.CDS.8649 or Annotation_Ak83.CDS.12419 or Annotation_Ak83.CDS.11350) or (Annotation_Ak83.CDS.730 or Annotation_Ak83.CDS.8436 or Annotation_Ak83.CDS.8281) | -
10-methyl-3-hydroxy-undecanoyl-ACP hydro-lyase | 10-methyl-3-hydroxy-undecanoyl-ACP ⇌ H2O + 10-methyl-trans-undec-2-enoyl-ACP | cytosol | 4.2.1.0 | Annotation_Ak83.CDS.12125 or Annotation_Ak83.CDS.12723 | -
10-methyl-trans-undec-2-enoyl-ACP:NADP+ oxidoreductase (A-specific) | NADPH + H+ + 10-methyl-trans-undec-2-enoyl-ACP → NADP + 10-methyl-undecanoyl-ACP | cytosol | 1.3.1.0 | Annotation_Ak83.CDS.10743 | -
10-methyl-undecanoyl-ACP:malonyl-[acyl-carrier-protein] C-acyltransferase (decarboxylating) | H+ + Malonyl-acyl-carrierprotein- + 10-methyl-undecanoyl-ACP → CO2 + ACP + 12-methyl-3-oxo-tridecanoyl-ACP | cytosol | 2.3.1.0 | (Annotation_Ak83.CDS.11836 and (Annotation_Ak83.CDS.11757 or Annotation_Ak83.CDS.12721 or Annotation_Ak83.CDS.12722)) or Annotation_Ak83.CDS.14385 | -
12-methyl-3-oxo-tridecanoyl-ACP:NADP+ oxidoreductase | NADPH + H+ + 12-methyl-3-oxo-tridecanoyl-ACP ⇌ NADP + 12-methyl-3-hydroxy-tridecanoyl-ACP | cytosol | 1.1.1.0 | (Annotation_Ak83.CDS.13874 or Annotation_Ak83.CDS.11242 or Annotation_Ak83.CDS.12414 or Annotation_Ak83.CDS.10032 or Annotation_Ak83.CDS.8649 or Annotation_Ak83.CDS.8534 or Annotation_Ak83.CDS.13406 or Annotation_Ak83.CDS.14431 or Annotation_Ak83.CDS.14502 or Annotation_Ak83.CDS.12595 or Annotation_Ak83.CDS.13175 or Annotation_Ak83.CDS.11755 or Annotation_Ak83.CDS.14097 or Annotation_Ak83.CDS.13410 or Annotation_Ak83.CDS.9908 or Annotation_Ak83.CDS.7754 or Annotation_Ak83.CDS.8517 or Annotation_Ak83.CDS.9444 or Annotation_Ak83.CDS.13379 or Annotation_Ak83.CDS.8649 or Annotation_Ak83.CDS.12419 or Annotation_Ak83.CDS.11350) or (Annotation_Ak83.CDS.730 or Annotation_Ak83.CDS.8436 or Annotation_Ak83.CDS.8281) | -
12-methyl-3-hydroxy-tridecanoyl-ACP hydro-lyase | 12-methyl-3-hydroxy-tridecanoyl-ACP ⇌ H2O + 12-methyl-trans-tridec-2-enoyl-ACP | cytosol | 4.2.1.0 | Annotation_Ak83.CDS.12125 or Annotation_Ak83.CDS.12723 | -
12-methyl-trans-tridec-2-enoyl-ACP:NADP+ oxidoreductase (A-specific) | NADPH + H+ + 12-methyl-trans-tridec-2-enoyl-ACP → NADP + 12-methyl-tridecanoyl-ACP | cytosol | 1.3.1.0 | Annotation_Ak83.CDS.10743 | -
12-methyl-tridecanoyl-ACP:malonyl-[acyl-carrier-protein] C-acyltransferase (decarboxylating) | H+ + Malonyl-acyl-carrierprotein- + 12-methyl-tridecanoyl-ACP → CO2 + ACP + 14-methyl-3-oxo-pentadecanoyl-ACP | cytosol | 2.3.1.0 | (Annotation_Ak83.CDS.11836 and (Annotation_Ak83.CDS.11757 or Annotation_Ak83.CDS.12721 or Annotation_Ak83.CDS.12722)) or Annotation_Ak83.CDS.14385 | -
14-methyl-3-oxo-pentadecanoyl-ACP:NADP+ oxidoreductase | NADPH + H+ + 14-methyl-3-oxo-pentadecanoyl-ACP ⇌ NADP + 14-methyl-3-hydroxy-pentadecanoyl-ACP | cytosol | 1.1.1.0 | (Annotation_Ak83.CDS.13874 or Annotation_Ak83.CDS.11242 or Annotation_Ak83.CDS.12414 or Annotation_Ak83.CDS.10032 or Annotation_Ak83.CDS.8649 or Annotation_Ak83.CDS.8534 or Annotation_Ak83.CDS.13406 or Annotation_Ak83.CDS.14431 or Annotation_Ak83.CDS.14502 or Annotation_Ak83.CDS.12595 or Annotation_Ak83.CDS.13175 or Annotation_Ak83.CDS.11755 or Annotation_Ak83.CDS.14097 or Annotation_Ak83.CDS.13410 or Annotation_Ak83.CDS.9908 or Annotation_Ak83.CDS.7754 or Annotation_Ak83.CDS.8517 or Annotation_Ak83.CDS.9444 or Annotation_Ak83.CDS.13379 or Annotation_Ak83.CDS.8649 or Annotation_Ak83.CDS.12419 or Annotation_Ak83.CDS.11350) or (Annotation_Ak83.CDS.730 or Annotation_Ak83.CDS.8436 or Annotation_Ak83.CDS.8281) | -
14-methyl-3-hydroxy-pentadecanoyl-ACP hydro-lyase | 14-methyl-3-hydroxy-pentadecanoyl-ACP ⇌ H2O + 14-methyl-trans-pentadec-2-enoyl-ACP | cytosol | 4.2.1.0 | Annotation_Ak83.CDS.12125 or Annotation_Ak83.CDS.12723 | -
14-methyl-trans-pentadec-2-enoyl-ACP:NADP+ oxidoreductase (A-specific) | NADPH + H+ + 14-methyl-trans-pentadec-2-enoyl-ACP → NADP + 14-methyl-pentadecanoyl-ACP | cytosol | 1.3.1.0 | Annotation_Ak83.CDS.10743 | -
14-methyl-trans-pentadec-2-enoyl-ACP:NAD+ oxidoreductase (A-specific) | NADH + H+ + 14-methyl-trans-pentadec-2-enoyl-ACP → NAD + 14-methyl-pentadecanoyl-ACP | cytosol | 1.3.1.0 | Annotation_Ak83.CDS.11422 or Annotation_Ak83.CDS.14384 | -
12-methyl-trans-tridec-2-enoyl-ACP:NAD+ oxidoreductase (A-specific) | NADH + H+ + 12-methyl-trans-tridec-2-enoyl-ACP → NAD + 12-methyl-tridecanoyl-ACP | cytosol | 1.3.1.0 | Annotation_Ak83.CDS.11422 or Annotation_Ak83.CDS.14384 | -
10-methyl-trans-undec-2-enoyl-ACP:NAD+ oxidoreductase (A-specific) | NADH + H+ + 10-methyl-trans-undec-2-enoyl-ACP → NAD + 10-methyl-undecanoyl-ACP | cytosol | 1.3.1.0 | Annotation_Ak83.CDS.11422 or Annotation_Ak83.CDS.14384 | -
8-methyl-trans-non-2-enoyl-ACP:NAD+ oxidoreductase (A-specific) | NADH + H+ + 8-methyl-trans-non-2-enoyl-ACP → NAD + 8-methyl-nonanoyl-ACP | cytosol | 1.3.1.0 | Annotation_Ak83.CDS.11422 or Annotation_Ak83.CDS.14384 | -
6-methyl-trans-hept-2-enoyl-ACP:NAD+ oxidoreductase (A-specific) | NADH + H+ + 6-methyl-trans-hept-2-enoyl-ACP → NAD + 6-methyl-heptanoyl-ACP | cytosol | 1.3.1.0 | Annotation_Ak83.CDS.11422 or Annotation_Ak83.CDS.14384 | -
4-methyl-trans-pent-2-enoyl-ACP:NAD+ oxidoreductase (A-specific) | NADH + H+ + 4-methyl-trans-pent-2-enoyl-ACP → NAD + 4-methyl-pentanoyl-ACP | cytosol | 1.3.1.0 | Annotation_Ak83.CDS.11422 or Annotation_Ak83.CDS.14384 | -
3-Oxooctodecanoyl-ACP:malonyl-[acyl-carrier-protein] C-acyltransferase (decarboxylating) | H+ + Malonyl-acyl-carrierprotein- + hexadecanoyl-acp → CO2 + ACP + 3-Oxooctodecanoyl-ACP | cytosol | 2.3.1.0 | (Annotation_Ak83.CDS.11836 and (Annotation_Ak83.CDS.11757 or Annotation_Ak83.CDS.12721 or Annotation_Ak83.CDS.12722)) or Annotation_Ak83.CDS.14385 | -
3-Hydroxyoctodecanoyl-ACP:NADP+ oxidoreductase | NADPH + H+ + 3-Oxooctodecanoyl-ACP ⇌ NADP + 3-Hydroxyoctodecanoyl-ACP | cytosol | 1.1.1.0 | (Annotation_Ak83.CDS.13874 or Annotation_Ak83.CDS.11242 or Annotation_Ak83.CDS.12414 or Annotation_Ak83.CDS.10032 or Annotation_Ak83.CDS.8649 or Annotation_Ak83.CDS.8534 or Annotation_Ak83.CDS.13406 or Annotation_Ak83.CDS.14431 or Annotation_Ak83.CDS.14502 or Annotation_Ak83.CDS.12595 or Annotation_Ak83.CDS.13175 or Annotation_Ak83.CDS.11755 or Annotation_Ak83.CDS.14097 or Annotation_Ak83.CDS.13410 or Annotation_Ak83.CDS.9908 or Annotation_Ak83.CDS.7754 or Annotation_Ak83.CDS.8517 or Annotation_Ak83.CDS.9444 or Annotation_Ak83.CDS.13379 or Annotation_Ak83.CDS.8649 or Annotation_Ak83.CDS.12419 or Annotation_Ak83.CDS.11350) or (Annotation_Ak83.CDS.730 or Annotation_Ak83.CDS.8436 or Annotation_Ak83.CDS.8281) | -
trans-Octodec-2-enoyl-ACP hydro-lyase | 3-Hydroxyoctodecanoyl-ACP ⇌ H2O + trans-Octodec-2-enoyl-ACP | cytosol | 4.2.1.0 | Annotation_Ak83.CDS.12125 or Annotation_Ak83.CDS.12723 | -
Octodecanoyl-ACP:NADP+ oxidoreductase (A-specific) | NADPH + H+ + trans-Octodec-2-enoyl-ACP → NADP + Octodecanoyl-ACP | cytosol | 1.3.1.0 | Annotation_Ak83.CDS.10743 | -
trans-Octodec-2-enoyl-ACP:NAD+ oxidoreductase (A-specific) | NADH + H+ + trans-Octodec-2-enoyl-ACP → NAD + Octodecanoyl-ACP | cytosol | 1.3.1.0 | Annotation_Ak83.CDS.11422 or Annotation_Ak83.CDS.14384 | -
diacylglycerol kinase (n-C18:1) | 1,2-Diacyl-sn-glycerol dioctadec-11-enoyl + ATP ⇌ ADP + 1,2-dioctadec-11-enoyl-sn-glycerol 3-phosphate | cytosol | 2.7.1.107 | Annotation_Ak83.CDS.12604 | -
CDP-diacylglycerol synthetase (n-C18:1) | 1,2-dioctadec-11-enoyl-sn-glycerol 3-phosphate + CTP ⇌ PPi + CDP-1,2-dioctadec-11-enoylglycerol | cytosol | 2.7.7.41 | Annotation_Ak83.CDS.10946 or Annotation_Ak83.CDS.12121 | -
Phosphatidylglycerol synthase (n-C18:1) | CDP-1,2-dioctadec-11-enoylglycerol + Glycerol-3-phosphate ⇌ CMP + Phosphatidylglycerophosphate dioctadec-11-enoyl | cytosol | 2.7.8.5 | Annotation_Ak83.CDS.10944 or Annotation_Ak83.CDS.11783 | -
phosphatidylglycerol phosphate phosphatase (n-C18:1) | H2O + Phosphatidylglycerophosphate dioctadec-11-enoyl → Phosphatidylglycerol dioctadec-11-enoyl + H+ + Phosphate | cytosol | 3.1.3.27 | Annotation_Ak83.CDS.14113 | -
Phosphatidylserine syntase (n-C18:1) | L-Serine + CDP-1,2-dioctadec-11-enoylglycerol → H+ + CMP + phosphatidylserine dioctadec-11-enoyl | cytosol | 2.7.8.8 | Annotation_Ak83.CDS.11735 | -
Phosphatidylserine decarboxylase (n-C18:1) | 2 H+ + phosphatidylserine dioctadec-11-enoyl ⇌ phosphatidylethanolamine dioctadec-11-enoyl + CO2 | cytosol | 4.1.1.65 | Annotation_Ak83.CDS.11734 | -
phosphatidylethanolamine methylation | phosphatidylethanolamine dioctadec-11-enoyl + S-Adenosyl-L-methionine ⇌ S-Adenosyl-homocysteine + cpdMMPE | cytosol | - | Annotation_Ak83.CDS.14473 | -